# Pyrimidine metabolism - Francisella philomiragia subsp. philomiragia ATCC 25015 O#319L
KEGG pathway fpt00240
Organism: Francisella philomiragia subsp. philomiragia ATCC 25015 O#319L (Prokaryotes > Bacteria > other Gammaproteobacteria > Francisella)
Projected from a reference pathway through KEGG orthologs, so not all of it need apply to this organism.
Class: Metabolism > Nucleotide metabolism

Pyrimidine deoxyribonucleotide biosynthesis, UDP => dTTP (module M00938, complete in this genome)
1. UDP => dUDP. dUDP + Thioredoxin disulfide + H2O <=> Thioredoxin + UDP (R02018, EC 1.17.4.1). Catalysed by ribonucleoside-diphosphate reductase alpha chain: BZ13_372; ribonucleoside-diphosphate reductase beta chain: BZ13_374.
2. dUDP <=> dUTP. ATP + dUDP <=> ADP + dUTP (R02331, EC 2.7.4.6). Catalysed by nucleoside-diphosphate kinase: BZ13_1479.
3. dUTP => dUMP. dUTP + H2O <=> dUMP + Diphosphate (R02100, EC 3.6.1.23). Catalysed by dUTP diphosphatase: dut (BZ13_1433).
4. dUMP => dTMP. dUMP + 5,10-Methylenetetrahydrofolate <=> Dihydrofolate + dTMP (R02101, EC 2.1.1.45). Catalysed by thymidylate synthase: thyA (BZ13_553).
5. dTMP => dTDP. ATP + dTMP <=> ADP + dTDP (R02094, EC 2.7.4.9). Catalysed by dTMP kinase: tmk (BZ13_1017).
6. dTDP <=> dTTP. ATP + dTDP <=> ADP + dTTP (R02093, EC 2.7.4.6). Catalysed by nucleoside-diphosphate kinase: BZ13_1479.

Pyrimidine ribonucleotide biosynthesis, UMP => UDP/UTP,CDP/CTP (module M00052, complete in this genome)
1. UMP <=> UDP. ATP + UMP <=> ADP + UDP (R00158, EC 2.7.4.22). Catalysed by uridylate kinase: pyrH (BZ13_1429).
2. UDP <=> UTP. ATP + UDP <=> ADP + UTP (R00156, EC 2.7.4.6). Catalysed by nucleoside-diphosphate kinase: BZ13_1479.
3. UTP => CTP. ATP + UTP + Ammonia <=> ADP + Orthophosphate + CTP (R00571, EC 6.3.4.2). Catalysed by CTP synthase: pyrG (BZ13_1478). Alternatively: ATP + UTP + L-Glutamine + H2O <=> ADP + Orthophosphate + CTP + L-Glutamate (R00573, EC 6.3.4.2). Catalysed by CTP synthase: pyrG.
4. CTP <=> CDP. ATP + CDP <=> ADP + CTP (R00570, EC 2.7.4.6). Catalysed by nucleoside-diphosphate kinase: BZ13_1479.

Deoxyribonucleotide biosynthesis, ADP/GDP/CDP/UDP => dATP/dGTP/dCTP/dUTP (module M00053, complete in this genome)
1. ADP => dADP. dADP + Thioredoxin disulfide + H2O <=> Thioredoxin + ADP (R02017, EC 1.17.4.1). Catalysed by ribonucleoside-diphosphate reductase alpha chain: BZ13_372; ribonucleoside-diphosphate reductase beta chain: BZ13_374.
2. dADP => dATP. ATP + dADP <=> ADP + dATP (R01137, EC 2.7.4.6). Catalysed by nucleoside-diphosphate kinase: BZ13_1479.
3. New starting compound: GDP => dGDP. dGDP + Thioredoxin disulfide + H2O <=> GDP + Thioredoxin (R02019, EC 1.17.4.1). Catalysed by ribonucleoside-diphosphate reductase alpha chain: BZ13_372; ribonucleoside-diphosphate reductase beta chain: BZ13_374.
4. dGDP => dGTP. ATP + dGDP <=> ADP + dGTP (R01857, EC 2.7.4.6). Catalysed by nucleoside-diphosphate kinase: BZ13_1479.
5. New starting compound: CDP => dCDP. dCDP + Thioredoxin disulfide + H2O <=> Thioredoxin + CDP (R02024, EC 1.17.4.1). Catalysed by ribonucleoside-diphosphate reductase alpha chain: BZ13_372; ribonucleoside-diphosphate reductase beta chain: BZ13_374.
6. dCDP <=> dCTP. ATP + dCDP <=> ADP + dCTP (R02326, EC 2.7.4.6). Catalysed by nucleoside-diphosphate kinase: BZ13_1479.
7. New starting compound: UDP => dUDP. Reaction R02018 (BZ13_372, BZ13_374), as in step 1 of module M00938.
8. dUDP <=> dUTP. Reaction R02331 (BZ13_1479), as in step 2 of module M00938.

De novo pyrimidine biosynthesis, glutamine (+ PRPP) => UMP (module M00051, partly present)
1. L-Glutamine => Carbamoyl phosphate. 2 ATP + L-Glutamine + HCO3- + H2O <=> 2 ADP + Orthophosphate + L-Glutamate + Carbamoyl phosphate (R00575, EC 6.3.5.5). Catalysed by carbamoyl-phosphate synthase large subunit: carB (BZ13_1238); carbamoyl-phosphate synthase small subunit: carA (BZ13_1239).
2. Carbamoyl phosphate => N-Carbamoyl-L-aspartate. Carbamoyl phosphate + L-Aspartate <=> Orthophosphate + N-Carbamoyl-L-aspartate (R01397, EC 2.1.3.2). Catalysed by aspartate carbamoyltransferase catalytic subunit: pyrB (BZ13_1237).
3. N-Carbamoyl-L-aspartate <=> (S)-Dihydroorotate. (S)-Dihydroorotate + H2O <=> N-Carbamoyl-L-aspartate (R01993, EC 3.5.2.3). Catalysed by dihydroorotase: BZ13_1243.
4. (S)-Dihydroorotate <=> Orotate. (S)-Dihydroorotate + Quinone <=> Orotate + Hydroquinone (R01868, EC 1.3.5.2). Catalysed by dihydroorotate dehydrogenase: BZ13_1251.
5. Orotate + 5-Phospho-alpha-D-ribose 1-diphosphate <=> Orotidine 5'-phosphate. Orotidine 5'-phosphate + Diphosphate <=> Orotate + 5-Phospho-alpha-D-ribose 1-diphosphate (R01870, EC 2.4.2.10). Catalysed by orotate phosphoribosyltransferase: pyrE (BZ13_1765).
6. Orotidine 5'-phosphate => UMP. Orotidine 5'-phosphate <=> UMP + CO2 (R00965, EC 4.1.1.23). Catalysed by orotidine-5'-phosphate decarboxylase: pyrF (BZ13_1250).

Further reactions
Uracil => UMP. UMP + Diphosphate <=> Uracil + 5-Phospho-alpha-D-ribose 1-diphosphate (R00966, EC 2.4.2.9). Catalysed by uracil phosphoribosyltransferase: upp (BZ13_1862).
Uridine => UMP. ATP + Uridine <=> ADP + UMP (R00964, EC 2.7.1.48). Catalysed by uridine kinase: udk (BZ13_1846).
Uridine => UMP. UTP + Uridine <=> UDP + UMP (R00967). Catalysed by uridine kinase: udk.
Uridine => UMP. GTP + Uridine <=> GDP + UMP (R00968, EC 2.7.1.48). Catalysed by uridine kinase: udk.
Uridine => UMP. ITP + Uridine <=> IDP + UMP (R00970). Catalysed by uridine kinase: udk.
Uridine <=> Uracil. Uridine + Orthophosphate <=> Uracil + alpha-D-Ribose 1-phosphate (R01876, EC 2.4.2.3). Catalysed by uridine phosphorylase: BZ13_1906.
Uridine => UMP. dGTP + Uridine <=> dGDP + UMP (R01880). Catalysed by uridine kinase: udk.
Uridine => UMP. dTTP + Uridine <=> dTDP + UMP (R02097). Catalysed by uridine kinase: udk.
Uridine => UMP. dCTP + Uridine <=> dCDP + UMP (R02327). Catalysed by uridine kinase: udk.
Uridine => UMP. dUTP + Uridine <=> dUDP + UMP (R02332). Catalysed by uridine kinase: udk.
dUMP => dUDP. ATP + dUMP <=> ADP + dUDP (R02098, EC 2.7.4.9). Catalysed by dTMP kinase: tmk.
Deoxyuridine => dUMP. ATP + Deoxyuridine <=> ADP + dUMP (R02099, EC 2.7.1.21). Catalysed by thymidine kinase: BZ13_84.
Deoxyuridine <=> Uracil. Deoxyuridine + Orthophosphate <=> Uracil + 2-Deoxy-D-ribose 1-phosphate (R02484, EC 2.4.2.3). Catalysed by uridine phosphorylase: BZ13_1906.
Thymidine => dTMP. ATP + Thymidine <=> ADP + dTMP (R01567, EC 2.7.1.21). Catalysed by thymidine kinase: BZ13_84.
Cytidine => CMP. ATP + Cytidine <=> ADP + CMP (R00513, EC 2.7.1.48). Catalysed by uridine kinase: udk.
Cytidine => CMP. UTP + Cytidine <=> UDP + CMP (R00516). Catalysed by uridine kinase: udk.
CMP <=> CDP. ATP + CMP <=> ADP + CDP (R00512, EC 2.7.4.25). Catalysed by CMP/dCMP kinase: cmk (BZ13_157).
dCMP <=> dCDP. ATP + dCMP <=> ADP + dCDP (R01665, EC 2.7.4.25). Catalysed by CMP/dCMP kinase: cmk.
2'-Deoxy-5-hydroxymethylcytidine-5'-diphosphate => 2'-Deoxy-5-hydroxymethylcytidine-5'-triphosphate. 2'-Deoxy-5-hydroxymethylcytidine-5'-diphosphate + ATP <=> 2'-Deoxy-5-hydroxymethylcytidine-5'-triphosphate + ADP (R00139, EC 2.7.4.6). Catalysed by nucleoside-diphosphate kinase: BZ13_1479.
Deoxycytidine => Deoxyuridine. Deoxycytidine + H2O <=> Deoxyuridine + Ammonia (R02485, EC 3.5.4.5). Catalysed by cytidine deaminase: cdd (BZ13_1905).
dCTP => dUTP. dCTP + H2O <=> dUTP + Ammonia (R02325, EC 3.5.4.13). Catalysed by dCTP deaminase: dcd (BZ13_241).
Cytidine => CMP. GTP + Cytidine <=> GDP + CMP (R00517, EC 2.7.1.48). Catalysed by uridine kinase: udk.
Cytidine => CMP. dATP + Cytidine <=> dADP + CMP (R01548). Catalysed by uridine kinase: udk.
Cytidine => Uridine. Cytidine + H2O <=> Uridine + Ammonia (R01878, EC 3.5.4.5). Catalysed by cytidine deaminase: cdd.
Cytidine => CMP. dGTP + Cytidine <=> dGDP + CMP (R02091). Catalysed by uridine kinase: udk.
Cytidine => CMP. dCTP + Cytidine <=> dCDP + CMP (R02371). Catalysed by uridine kinase: udk.
Cytidine => CMP. dUTP + Cytidine <=> dUDP + CMP (R02372). Catalysed by uridine kinase: udk.

Compounds on the reference map, across all species
UDP; DNA; RNA; CMP; CTP; L-Glutamine; UTP; Urea; beta-Alanine; UMP; Uracil; CDP; 5-Phospho-alpha-D-ribose 1-diphosphate; Carbamoyl phosphate; Thymine; Thymidine; 3-Oxopropanoate; dCMP; Orotate; Uridine; (S)-Dihydroorotate; dTDP; dTMP; dUMP; Cytosine; Malonate; 5,6-Dihydrouracil; N-Carbamoyl-L-aspartate; dCTP; dTTP; dUTP; Cytidine; Deoxyuridine; 2-Deoxy-D-ribose 1-phosphate; dCDP; Barbiturate; Deoxycytidine; 3',5'-Cyclic CMP; 3-Hydroxypropanoate; Orotidine 5'-phosphate; Pseudouridine 5'-phosphate; (R)-3-Amino-2-methylpropanoate; dUDP; 3'-UMP; Carbamate; Pseudouridine; Methylmalonate; 2',3'-Cyclic CMP; 2',3'-Cyclic UMP; 5-Methylcytosine; 3-Ureidopropionate; 5-Hydroxymethyldeoxycytidylate; 5-Methylbarbiturate; 3'-CMP; P1,P4-Bis(5'-uridyl) tetraphosphate; 2'-Deoxy-5-hydroxymethylcytidine-5'-diphosphate; 2'-Deoxy-5-hydroxymethylcytidine-5'-triphosphate; 3-Oxo-3-ureidopropanoate; (Z)-3-Ureidoacrylate peracid; (Z)-3-Peroxyaminoacrylate; Aminoacrylate; Ureidoacrylate; 3-Oxo-3-ureidoisobutyrate; (R)-5,6-Dihydrothymine; (R)-3-Ureidoisobutyrate; 3',5'-Cyclic UMP

Modules complete in this genome
Pyrimidine ribonucleotide biosynthesis, UMP => UDP/UTP,CDP/CTP (M00052)
Deoxyribonucleotide biosynthesis, ADP/GDP/CDP/UDP => dATP/dGTP/dCTP/dUTP (M00053)
Pyrimidine deoxyribonucleotide biosynthesis, UDP => dTTP (M00938)

Related pathways
Pentose phosphate pathway; Arginine biosynthesis; Alanine, aspartate and glutamate metabolism; Valine, leucine and isoleucine degradation; beta-Alanine metabolism
